One subsystem of iBsu1103 (SophiaSantos/DesignOptimizationMicrobialCommunities), a genome-scale metabolic model of an organism or community that the file does not name: 19 reactions.
The model file names no subsystems; reactions are grouped by the subsystem or pathway that their identifiers have in BiGG, VMH, KEGG or MetaCyc, so a group may be only a fragment of its pathway.

- alpha-D-Glucosamine 1-phosphate <-> D-Glucosamine 6-phosphate in the cytosol. D-Glucosamine 1-phosphate 1,6-phosphomutase (EC 5.4.2.10), no gene assigned.
- H2O_H2O + D-Glucosamine 6-phosphate -> D-Fructose 6-phosphate + NH3_H4N in the cytosol. D-Glucosamine-6-phosphate ketol-isomerase(deaminating) (EC 3.5.99.6), no gene assigned.
- H2O_H2O + N-Acetyl-D-glucosamine 6-phosphate <-> Acetate_C2H3O2 + D-Glucosamine 6-phosphate in the cytosol. N-Acetyl-D-glucosamine-6-phosphate amidohydrolase (EC 3.5.1.25), no gene assigned.
- UDP-glucuronate_C15H19N2O18P2 <-> UDP-L-iduronate_C15H19N2O18P2 in the cytosol. UDPglucuronate 5'-epimerase (EC 5.1.3.12), no gene assigned.
- alpha-D-Glucosamine 1-phosphate + Acetyl-CoA_C23H35N7O17P3S -> H+ + CoA_C21H33N7O16P3S + N-Acetyl-D-glucosamine 1-phosphate in the cytosol. Acetyl-CoA:D-glucosamine-1-phosphate N-acetyltransferase (EC 2.3.1.157), no gene assigned.
- UTP_C9H12N2O15P3 + N-Acetyl-D-glucosamine 1-phosphate <-> Pyrophosphate_H2O7P2 + UDP-N-acetyl-D-glucosamine_C17H25N3O17P2 in the cytosol. UTP:N-acetyl-alpha-D-glucosamine-1-phosphate uridylyltransferase (EC 2.7.7.23), no gene assigned.
- UDP-N-acetyl-D-glucosamine_C17H25N3O17P2 + Phosphoenolpyruvate_C3H3O6P <-> H+ + UDP-N-acetyl-3-(1-carboxyvinyl)-D-glucosamine_C20H26N3O19P2 + Orthophosphate_HO4P in the cytosol. Phosphoenolpyruvate:UDP-N-acetyl-D-glucosamine (EC 2.5.1.7), no gene assigned.
- H+ + NADPH_C21H27N7O17P3 + UDP-N-acetyl-3-(1-carboxyvinyl)-D-glucosamine_C20H26N3O19P2 -> NADP+_C21H26N7O17P3 + UDP-N-acetylmuramate_C20H28N3O19P2 in the cytosol. UDP-N-acetylmuramate:NADP+ oxidoreductase (EC 1.1.1.158, 1.3.1.98), no gene assigned.
- H2O_H2O + UDP-N-acetyl-D-glucosamine_C17H25N3O17P2 <-> N-Acetyl-D-mannosamine + UDP_C9H12N2O12P2 in the cytosol. UDP-N-acetyl-D-glucosamine 2-epimerase (EC 3.2.1.183, 5.1.3.14), no gene assigned.
- N-Acetyl-D-glucosamine <-> N-Acetyl-D-mannosamine in the cytosol. N-Acyl-D-glucosamine 2-epimerase (EC 2.7.1.59, 5.1.3.8), no gene assigned.
- N-Acetylneuraminate_C11H18NO9 <-> Pyruvate_C3H3O3 + N-Acetyl-D-mannosamine in the cytosol. N-Acetylneuraminate pyruvate-lyase (EC 2.7.1.59, 4.1.3.3, 4.2.1.66), no gene assigned.
- H2O_H2O + Phosphoenolpyruvate_C3H3O6P + N-Acetyl-D-mannosamine -> H+ + N-Acetylneuraminate_C11H18NO9 + Orthophosphate_HO4P in the cytosol. N-Acetylneuraminate pyruvate-lyase (pyruvate-phosphorylating) (EC 2.5.1.56, 4.1.3.19), no gene assigned.
- CTP_C9H13N3O14P3 + N-Acetylneuraminate_C11H18NO9 -> Pyrophosphate_H2O7P2 + CMP-N-acetylneuraminate_C20H29N4O16P in the cytosol. CTP:N-acylneuraminate cytidylyltransferase (EC 2.7.7.43), no gene assigned.
- UDP-N-acetyl-D-glucosamine_C17H25N3O17P2 <-> UDP-N-acetyl-D-galactosamine_C17H25N3O17P2 in the cytosol. UDP-N-acetyl-D-glucosamine 4-epimerase (EC 5.1.3.2, 5.1.3.7), no gene assigned.
- UDP-N-acetyl-D-glucosamine_C17H25N3O17P2 <-> UDP-N-acetyl-D-mannosamine_C17H25N3O17P2 in the cytosol. UDP-N-acetyl-D-glucosamine 2-epimerase (EC 5.1.3.14), no gene assigned.
- CDP-glucose_C15H23N3O16P2 -> H2O_H2O + CDP-4-dehydro-6-deoxy-D-glucose_C15H21N3O15P2 in the cytosol. CDPglucose 4,6-hydro-lyase (EC 4.2.1.45), no gene assigned.
- H2O_H2O + Chitobiose_C16H28N2O11 <-> 2 N-Acetyl-D-glucosamine in the cytosol. Hexosaminidase (EC 3.2.1.52), no gene assigned.
- ATP_C10H13N5O13P3 + N-Acetyl-D-glucosamine <-> N-Acetyl-D-glucosamine 6-phosphate + ADP_C10H13N5O10P2 in the cytosol. ATP:N-acetyl-D-glucosamine 6-phosphotransferase (EC 2.7.1.59), no gene assigned.
- UDP-glucose_C15H22N2O17P2 -> UDP-4-dehydro-6-deoxy-D-glucose_C15H20N2O16P2 + H2O_H2O in the cytosol. UDPglucose 4,6-hydro-lyase (EC 4.2.1.76), no gene assigned.

Subsystem: Amino sugar and nucleotide sugar metabolism